Pantothenate and coa biosynthesis in Saccharomyces cerevisiae S288C
Subsystem of Model Exported from COBRA Toolbox (hongzhonglu/yeast_GEM_multi_omics_analysis), a genome-scale metabolic model of Saccharomyces cerevisiae S288C. It holds 10 reactions and 10 genes.

1. 2-dehydropantoate 2-reductase (r_0019)
   2-dehydropantoate + H+ + NADPH → (R)-pantoate + NADP(+)  (cytoplasm)
   Genes: PAN5

2. pantothenate synthase (r_0843)
   (R)-pantoate + ATP + beta-alanine → (R)-pantothenate + AMP + diphosphate + H+  (cytoplasm)
   Genes: PAN6

3. pantothenate kinase (r_0842)
   (R)-pantothenate + ATP → (R)-4'-phosphopantothenic acid + ADP + H+  (cytoplasm)
   Genes: CAB1

4. phosphopantothenate-cysteine ligase (r_0905)
   (R)-4'-phosphopantothenic acid + CTP + L-cysteine → CMP + diphosphate + H+ + N-[(R)-4-phosphonopantothenoyl]-L-cysteine  (cytoplasm)
   Genes: CAB2

5. phosphopantothenoylcysteine decarboxylase (r_0906)
   H+ + N-[(R)-4-phosphonopantothenoyl]-L-cysteine → CO2 + pantetheine 4'-phosphate  (cytoplasm)
   Genes: CAB3 and SIS2 and VHS3

6. pantetheine-phosphate adenylyltransferase (r_0841)
   ATP + H+ + pantetheine 4'-phosphate → 3'-dephospho-CoA + diphosphate  (cytoplasm)
   Genes: CAB4

7. dephospho-CoA kinase (r_1736)
   3'-dephospho-CoA + ATP → ADP + CoA + H+  (cytoplasm)
   Genes: CAB5

8. 3-methyl-2-oxobutanoate hydroxymethyltransferase (r_0063)
   3-methyl-2-oxobutanoate + 5,10-methylenetetrahydrofolate + H2O → 2-dehydropantoate + THF  (cytoplasm)
   Genes: ECM31

9. panthetheine-phosphate adenylyltransferase (r_1997)
   ATP + H+ + pantetheine 4'-phosphate → 3'-dephospho-CoA + diphosphate  (cytoplasm)

10. dephospho-CoA kinase (r_0334)
   3'-dephospho-CoA + ATP → ADP + CoA + H+  (cytoplasm)
   Genes: CAB5